AGORA2 Escherichia coli PA45: Lipopolysaccharide biosynthesis
Organism: Escherichia coli PA45
30 reactions and 22 genes.

1. 3-deoxy-D-manno-octulosonic-acid 8-phosphate synthease, reversible, EC 2.5.1.55
   D-Arabinose 5-phosphate + H2O + Phosphoenolpyruvate ⇌ 3-Deoxy-D-manno-octulosonate 8-phosphate + phosphate  (cytosol)
   Genes: BD57_RS17065

2. 3-deoxy-manno-octulosonate-8-phosphatase, EC 3.1.3.45
   H2O + 3-Deoxy-D-manno-octulosonate 8-phosphate → 3-Deoxy-D-manno-2-octulosonate + phosphate  (cytosol)
   Genes: BD57_RS05840

3. 3-deoxy-manno-octulosonate cytidylyltransferase, EC 2.7.7.38
   CTP + 3-Deoxy-D-manno-2-octulosonate → CMP-3-deoxy-D-manno-octulosonate + Diphosphate  (cytosol)
   Genes: BD57_RS19975

4. 3-deoxy-D-manno-octulosonic acid transferase, EC 2.4.99.13
   CMP-3-deoxy-D-manno-octulosonate + KDO-lipid IV(A) ⇌ CMP + H+ + KDO(2)-lipid IV(A)  (cytosol)

5. Endotoxin Synthesis (lauroyl transferase), EC 2.3.1.-
   Dodecanoyl-ACP (n-C12:0ACP) + KDO(2)-lipid IV(A) → acyl carrier protein + KDO(2)-lipid IV(A) with laurate  (cytosol)
   Genes: BD57_RS13265 or BD57_RS18360 or BD57_RS00135 or BD57_RS09790

6. Endotoxin Synthesis (myristoyl transferase), EC 2.3.1.-
   KDO(2)-lipid IV(A) with laurate + Myristoyl-ACP (n-C14:0ACP) → acyl carrier protein + KDO(2)-lipid (A)  (cytosol)

7. heptosyltransferase I (LPS core synthesis), EC 2.4.1.-
   ADP-L-glycero-D-manno-heptose + KDO(2)-lipid (A) → ADP + H+ + heptosyl-kdo2-lipidA  (cytosol)
   Genes: BD57_RS03755

8. heptosyltransferase II (LPS core synthesis), EC 2.4.1.-
   ADP-L-glycero-D-manno-heptose + heptosyl-kdo2-lipidA → ADP + H+ + heptosyl-heptosyl-kdo2-lipidA  (cytosol)
   Genes: BD57_RS03760

9. LPS heptose kinase I (LPS core synthesis), EC 2.7.1.166
   ATP + heptosyl-heptosyl-kdo2-lipidA → ADP + H+ + phospho-heptosyl-heptosyl-kdo2-lipidA  (cytosol)
   Genes: BD57_RS03725

10. heptosyltransferase III (LPS core synthesis), EC 2.4.1.-
   ADP-L-glycero-D-manno-heptose + phospho-heptosyl-heptosyl-kdo2-lipidA → ADP + H+ + heptosyl-phospho-heptosyl-heptosyl-kdo2-lipidA  (cytosol)
   Genes: BD57_RS03715

11. LPS heptose kinase II (LPS core synthesis), EC 2.7.1.167
   ATP + heptosyl-phospho-heptosyl-heptosyl-kdo2-lipidA → ADP + H+ + phospho-heptosyl-phospho-heptosyl-heptosyl-kdo2-lipidA  (cytosol)
   Genes: BD57_RS03735

12. 3-deoxy-D-manno-octulosonic acid transferase III (LPS core biosynthesis), EC 2.4.99.12
   CMP-3-deoxy-D-manno-octulosonate + phospho-heptosyl-phospho-heptosyl-heptosyl-kdo2-lipidA → CMP + H+ + kdo-phospho-heptosyl-phospho-heptosyl-heptosyl-kdo2-lipidA  (cytosol)

13. rhamnosyltransferase I (LPS core biosynthesis), EC 2.4.1.-
   dTDP-L-rhamnose + kdo-phospho-heptosyl-phospho-heptosyl-heptosyl-kdo2-lipidA → dTDP + H+ + inner core oligosaccharide lipid A (E coli)  (cytosol)

14. glucosyltransferase I (LPS core synthesis), EC 2.4.1.-
   inner core oligosaccharide lipid A (E coli) + UDPglucose → glucosyl-inner core oligosaccharide lipid A + H+ + UDP  (cytosol)
   Genes: BD57_RS03720

15. galactosyltransferase I (LPS core synthesis), EC 2.4.1.-
   glucosyl-inner core oligosaccharide lipid A + UDPglucose → galactosyl-glucosyl-inner core oligosaccharide lipid A + H+ + UDP  (cytosol)

16. glucosyltransferase II (LPS core synthesis), EC 2.4.1.-
   galactosyl-glucosyl-inner core oligosaccharide lipid A + UDPglucose → glucosyl-galactosyl-glucosyl-inner core oligosaccharide lipid A + H+ + UDP  (cytosol)
   Genes: BD57_RS03730

17. glucosyltransferase III (LPS core synthesis), EC 2.4.1.-
   glucosyl-galactosyl-glucosyl-inner core oligosaccharide lipid A + UDPglucose → glucosyl-glucosyl-galactosyl-glucosyl-inner core oligosaccharide lipid A + H+ + UDP  (cytosol)

18. heptosyltransferase IV (LPS core synthesis), EC 2.4.1.56
   ADP-L-glycero-D-manno-heptose + glucosyl-glucosyl-galactosyl-glucosyl-inner core oligosaccharide lipid A → ADP + core oligosaccharide lipid A + H+  (cytosol)
   Genes: BD57_RS03745

19. 3-deoxy-D-manno-octulosonic acid transferase, EC 2.4.99.12
   CMP-3-deoxy-D-manno-octulosonate + 2,3,23-Tetrakis(beta-hydroxymyristoyl)-D-glucosaminyl-1,6-beta-D-glucosamine 1,4-bisphosphate → CMP + H+ + KDO-lipid IV(A)  (cytosol)

20. sedoheptulose 7-phosphate isomerase (reversible), EC 5.3.1.-
   Sedoheptulose 7-phosphate ⇌ D-Glycero-D-manno-heptose 7-phosphate  (cytosol)

21. D-glycero-D-manno-heptose 7-phosphate kinase, EC 2.7.1.167, 2.7.7.70
   ATP + D-Glycero-D-manno-heptose 7-phosphate → ADP + D-Glycero-D-manno-heptose 1,7-bisphosphate + H+  (cytosol)

22. D-glycero-D-manno-heptose 1,7-bisphosphate phosphatase, EC 3.1.3.82, 3.1.3.83
   D-Glycero-D-manno-heptose 1,7-bisphosphate + H2O → D-Glycero-D-manno-heptose 1-phosphate + phosphate  (cytosol)
   Genes: BD57_RS23850

23. D-glycero-D-manno-hepose 1-phosphate adenyltransferase, EC 2.7.1.167, 2.7.7.70
   ATP + D-Glycero-D-manno-heptose 1-phosphate + H+ → ADP-D-glycero-D-manno-heptose + Diphosphate  (cytosol)

24. ADP-D-glycero-D-manno-heptose epimerase, EC 5.1.3.20
   ADP-D-glycero-D-manno-heptose → ADP-L-glycero-D-manno-heptose  (cytosol)
   Genes: BD57_RS03765

25. dTDP-4-dehydrorhamnose reductase, reversible, EC 1.1.1.133
   dTDP-4-dehydro-6-deoxy-L-mannose(2-) + H+ + NADPH ⇌ dTDP-L-rhamnose + NADP+  (cytosol)

26. UDP-3-O-acetylglucosamine deacetylase, EC 3.5.1.108
   H2O + UDP-3-O-(3-hydroxytetradecanoyl)-N-acetylglucosamine → Acetate + UDP-3-O-(3-hydroxytetradecanoyl)-D-glucosamine  (cytosol)
   Genes: BD57_RS0125645

27. UDP-3-O-(3-hydroxymyristoyl)glucosamine acyltransferase, EC 2.3.1.191
   (R)-3-Hydroxytetradecanoyl-[acyl-carrier protein] + UDP-3-O-(3-hydroxytetradecanoyl)-D-glucosamine → acyl carrier protein + H+ + UDP-2,3-bis(3-hydroxytetradecanoyl)glucosamine  (cytosol)
   Genes: BD57_RS23960

28. Lipid A disaccaride synthase, EC 2.4.1.182
   2,3-Bis(3-hydroxytetradecanoyl)-beta-D-glucosaminyl 1-phosphate + UDP-2,3-bis(3-hydroxytetradecanoyl)glucosamine → H+ + Lipid A Disaccharide + UDP  (cytosol)
   Genes: BD57_RS23945

29. Tetraacyldisaccharide 4kinase, EC 2.7.1.130
   ATP + Lipid A Disaccharide → ADP + H+ + 2,3,23-Tetrakis(beta-hydroxymyristoyl)-D-glucosaminyl-1,6-beta-D-glucosamine 1,4-bisphosphate  (cytosol)
   Genes: BD57_RS19990

30. UDP-sugar hydrolase, EC 3.6.1.45
   H2O + UDP-2,3-bis(3-hydroxytetradecanoyl)glucosamine → 2 H+ + 2,3-Bis(3-hydroxytetradecanoyl)-beta-D-glucosaminyl 1-phosphate + UMP  (cytosol)
   Genes: BD57_RS22040